Zeatin biosynthesis in Dorea formicigenerans 4 6 53AFAA
Subsystem of AGORA2 Dorea formicigenerans 4 6 53AFAA, a genome-scale metabolic model of Dorea formicigenerans 4 6 53AFAA, version 2.01. It holds 4 reactions and 4 genes.

reaction | equation | compartment | EC | gene rule | PMID
2-Isopentenyl-diphosphate:ATP delta2-isopentenyltransferase | ATP + Dimethylallyl diphosphate + H+ ⇌ Isopentenyladenosine-5-triphosphate + Diphosphate | cytosol | - | HMPREF9457_RS10925 or WP_005339988.1 | -
O-Acetyl-L-serine acetate-lyase (adding N6-substituted adenine) | O-Acetyl-L-serine + trans-Zeatin ⇌ Acetate + H+ + Lupinate | cytosol | - | WP_005338141.1 | -
2-Isopentenyl-diphosphate:ADP delta2-isopentenyltransferase | ADP + Dimethylallyl diphosphate + H+ ⇌ Isopnetenyladenosine-5-diphosphate + Diphosphate | cytosol | - | HMPREF9457_RS10925 or WP_005339988.1 | -
2-Isopentenyl-diphosphate:AMP delta2-isopentenyltransferase | AMP + Dimethylallyl diphosphate + H+ ⇌ Isopentenyl-AMP + Diphosphate | cytosol | - | WP_044911665.1 | -

Genes: HMPREF9457_RS10925, WP_005339988.1, WP_005338141.1, WP_044911665.1